Phosphatidylethanolamine Biosynthesis PE(14:0/20:2(11Z,14Z)) (SMP0071297, PW072313)

Organism: Mus musculus
Category: Metabolic
Propagated by homology from PW015942

Reactions:
1. L-Serine + PC(14:0/20:2(11Z,14Z)) => PS(14:0/20:2(11Z,14Z)) + Choline; catalysed by Phosphatidylserine synthase 1 (Ptdss1); EC 2.7.8.-
2. Transport: PS(14:0/20:2(11Z,14Z)) [Endoplasmic Reticulum Membrane] => PS(14:0/20:2(11Z,14Z)) [Mitochondrial Inner Membrane]
3. PS(14:0/20:2(11Z,14Z)) => PE(14:0/20:2(11Z,14Z)) + Carbon dioxide; catalysed by Phosphatidylserine decarboxylase proenzyme, mitochondrial (Pisd)
4. Transport: PE(14:0/20:2(11Z,14Z)) [Endoplasmic Reticulum Membrane] => PE(14:0/20:2(11Z,14Z)) [Mitochondrial Inner Membrane]
5. Ethanolamine + Adenosine triphosphate => Adenosine diphosphate + Hydrogen Ion + O-Phosphoethanolamine; catalysed by Choline kinase alpha (Chka); EC 2.7.1.82
6. Cytidine triphosphate + O-Phosphoethanolamine => CDP-Ethanolamine + Pyrophosphate; catalysed by Ethanolamine-phosphate cytidylyltransferase (Pcyt2); EC 2.7.7.14
7. CDP-Ethanolamine + DG(14:0/20:2(11Z,14Z)/0:0) => Cytidine monophosphate + PE(14:0/20:2(11Z,14Z)); catalysed by Choline/ethanolaminephosphotransferase 1 (Cept1)

Linked pathways:
Phosphatidylcholine Biosynthesis via PC(14:0/20:2(11Z,14Z))

Proteins:
Phosphatidylserine synthase 1 (Ptdss1, Q99LH2); Ethanolamine-phosphate cytidylyltransferase (Pcyt2, Q922E4); Choline kinase alpha (Chka, O54804); Choline/ethanolaminephosphotransferase 1 (Cept1, Q8BGS7); Phosphatidylserine decarboxylase proenzyme, mitochondrial (Pisd, Q8BSF4)

Metabolites:
Adenosine diphosphate; Adenosine triphosphate; CDP-Ethanolamine; Carbon dioxide; Choline; Cytidine monophosphate; Cytidine triphosphate; DG(14:0/20:2(11Z,14Z)/0:0); Ethanolamine; Hydrogen Ion; L-Serine; O-Phosphoethanolamine; PC(14:0/20:2(11Z,14Z)); PE(14:0/20:2(11Z,14Z)); PS(14:0/20:2(11Z,14Z)); Pyrophosphate

Description:
Phosphatidylethanolamines (PE) are a class of phospholipids that incorporate a phosphoric acid headgroup into a diacylglycerol backbone. They are the second most abundant phospholipid in eukaryotic cell membranes, and contrary to phosphatidylcholine, it is concentrated with phosphatidylserine in the cell membrane's inner leaflet. In the visualization, all enzymes that are dark green in colour are membrane-localized. The first pathway synthesizes phosphatidylethanolamine from ethanolamine via the Kennedy pathway. First, the cytosol-localized enzyme choline/ethanolamine kinase catalyzes the conversion of choline into phosphocholine. Second, choline-phosphate cytidylyltransferase, localized to the endoplasmic reticulum membrane, catalyzes the conversion of phosphocholine to CDP-choline. Last, choline/ethanolaminephosphotransferase catalyzes phosphatidylcholine biosynthesis from CDP-choline. It requires either magnesium or manganese ions as cofactors. Phosphatidylethanolamine is also synthesized from phosphatidylserine at the mitochondrial inner membrane by phosphatidylserine decarboxylase. Phosphatidylserine, itself, is synthesized using a base-exchange reaction with phosphatidylcholine. This reaction is catalyzed by phosphatidylserine synthase which is located in the endoplasmic reticulum membrane.